Organism: Escherichia coli K-12 MG1655
Source: ECMDB

Proteins:
1-acyl-sn-glycerol-3-phosphate acyltransferase (plsC, b3018, P26647); Acyl carrier protein (acpP, b1094, P0A6A8); CDP-diacylglycerol--glycerol-3-phosphate 3-phosphatidyltransferase (pgsA, b1912, P0ABF8); CDP-diacylglycerol--serine O-phosphatidyltransferase (pssA, b2585, P23830); Cardiolipin synthase (cls, b1249, P0A6H8); Cardiolipin synthase C (clsC, b1046, P75919); Glycerol-3-phosphate acyltransferase (plsB, b4041, P0A7A7); Glycerol-3-phosphate dehydrogenase [NAD(P)+] (gpsA, b3608, P0A6S7); Phosphatidate cytidylyltransferase (cdsA, b0175, P0ABG1); Phosphatidylglycerophosphatase A (pgpA, b0418, P18200); Phosphatidylglycerophosphatase B (pgpB, b1278, P0A924); Phosphatidylserine decarboxylase proenzyme (psd, b4160, P0A8K1); Putative cardiolipin synthase ybhO (ybhO, b0789, P0AA84)

Metabolites:
CDP-DG(19:1(9Z)/18:1(9Z)); CL(14:0/16:0/14:0/19:0cycv8c); Carbon dioxide; Coenzyme A; Cytidine monophosphate; Cytidine triphosphate; DG(19:1(9Z)/18:1(9Z)/0:0); Dihydroxyacetone phosphate; Ethanolamine; Glycerol; Glycerol 3-phosphate; Hydrogen ion; L-Serine; LPA(18:1(9Z)/0:0); NADP; NADPH; Octadecenoyl-CoA (N-C18:1CoA); PE(16:0/19:0cycw8c); PG(14:0/14:0); PGP(14:0/14:0); PGP(18:1(9Z)/18:1(9Z)); PS(16:0/19:0cycw8c); PS(16:0/19:iso); PS(19:iso/18:1(9Z)); Phosphate; Pyrophosphate; Stearoyl-CoA; Water

Reactions of these enzymes among the pathway's metabolites:
1. Dihydroxyacetone phosphate + Hydrogen Ion + NADPH => NADP + Glycerol 3-phosphate; enzyme: Glycerol-3-phosphate dehydrogenase [NAD(P)+] (gpsA)
2. DG(19:1(9Z)/18:1(9Z)/0:0) + Hydrogen Ion + Cytidine triphosphate => Pyrophosphate + CDP-DG(19:1(9Z)/18:1(9Z)); enzyme: Phosphatidate cytidylyltransferase (cdsA)
3. CDP-DG(19:1(9Z)/18:1(9Z)) + Glycerol 3-phosphate => Hydrogen Ion + Cytidine monophosphate + PGP(18:1(9Z)/18:1(9Z)); enzyme: CDP-diacylglycerol--glycerol-3-phosphate 3-phosphatidyltransferase (pgsA)
4. CDP-DG(19:1(9Z)/18:1(9Z)) + Glycerol 3-phosphate => PGP(14:0/14:0) + Cytidine monophosphate + Hydrogen Ion; enzyme: CDP-diacylglycerol--glycerol-3-phosphate 3-phosphatidyltransferase (pgsA)
5. PGP(14:0/14:0) + Water => PG(14:0/14:0) + Phosphate; enzyme: Phosphatidylglycerophosphatase A (pgpA), Phosphatidylglycerophosphatase B (pgpB)

Pathway: phospholipid biosynthesis CL(14:0/16:0/14:0/19:0cycv8c) (PW001035)